Patatin-like phospholipase domain-containing protein 3 (gene PNPLA3, UniProt Q9NST1, HMDBP00232, locus 22q13.31); also called Acylglycerol O-acyltransferase, Adiponutrin, Calcium-independent phospholipase A2-epsilon, iPLA2-epsilon (part 13 of 28)

Organism: Homo sapiens

Associated metabolites:
TG(16:1(9Z)/14:1(9Z)/20:4(8Z,11Z,14Z,17Z)); TG(16:1(9Z)/14:1(9Z)/20:5(5Z,8Z,11Z,14Z,17Z)); TG(16:1(9Z)/14:1(9Z)/22:5(7Z,10Z,13Z,16Z,19Z)); TG(16:1(9Z)/14:1(9Z)/22:6(4Z,7Z,10Z,13Z,16Z,19Z)); TG(16:1(9Z)/14:1(9Z)/O-18:0); TG(16:1(9Z)/16:1(9Z)/18:1(11Z)); TG(16:1(9Z)/16:1(9Z)/20:3(5Z,8Z,11Z)); TG(16:1(9Z)/16:1(9Z)/22:1(13Z)); TG(16:1(9Z)/16:1(9Z)/24:1(15Z)); TG(16:1(9Z)/16:1(9Z)/18:3(6Z,9Z,12Z)); TG(16:1(9Z)/16:1(9Z)/20:2n6); TG(16:1(9Z)/16:1(9Z)/20:3n6); TG(16:1(9Z)/16:1(9Z)/22:2(13Z,16Z)); TG(16:1(9Z)/16:1(9Z)/22:4(7Z,10Z,13Z,16Z)); TG(16:1(9Z)/16:1(9Z)/22:5(4Z,7Z,10Z,13Z,16Z)); TG(16:1(9Z)/16:1(9Z)/18:3(9Z,12Z,15Z)); TG(16:1(9Z)/16:1(9Z)/18:4(6Z,9Z,12Z,15Z)); TG(16:1(9Z)/16:1(9Z)/20:4(8Z,11Z,14Z,17Z)); TG(16:1(9Z)/16:1(9Z)/20:5(5Z,8Z,11Z,14Z,17Z)); TG(16:1(9Z)/16:1(9Z)/22:5(7Z,10Z,13Z,16Z,19Z)); TG(16:1(9Z)/16:1(9Z)/22:6(4Z,7Z,10Z,13Z,16Z,19Z)); TG(16:1(9Z)/16:1(9Z)/O-18:0); TG(16:1(9Z)/18:1(11Z)/16:1(9Z)); TG(16:1(9Z)/18:1(11Z)/18:1(11Z)); TG(16:1(9Z)/18:1(11Z)/18:1(9Z)); TG(16:1(9Z)/18:1(11Z)/20:1(11Z)); TG(16:1(9Z)/18:1(11Z)/20:3(5Z,8Z,11Z)); TG(16:1(9Z)/18:1(11Z)/22:1(13Z)); TG(16:1(9Z)/18:1(11Z)/24:1(15Z)); TG(16:1(9Z)/18:1(11Z)/18:2(9Z,12Z)); TG(16:1(9Z)/18:1(11Z)/18:3(6Z,9Z,12Z)); TG(16:1(9Z)/18:1(11Z)/20:2n6); TG(16:1(9Z)/18:1(11Z)/20:3n6); TG(16:1(9Z)/18:1(11Z)/20:4(5Z,8Z,11Z,14Z)); TG(16:1(9Z)/18:1(11Z)/22:2(13Z,16Z)); TG(16:1(9Z)/18:1(11Z)/22:4(7Z,10Z,13Z,16Z)); TG(16:1(9Z)/18:1(11Z)/22:5(4Z,7Z,10Z,13Z,16Z)); TG(16:1(9Z)/18:1(11Z)/18:3(9Z,12Z,15Z)); TG(16:1(9Z)/18:1(11Z)/18:4(6Z,9Z,12Z,15Z)); TG(16:1(9Z)/18:1(11Z)/20:4(8Z,11Z,14Z,17Z)); TG(16:1(9Z)/18:1(11Z)/20:5(5Z,8Z,11Z,14Z,17Z)); TG(16:1(9Z)/18:1(11Z)/22:5(7Z,10Z,13Z,16Z,19Z)); TG(16:1(9Z)/18:1(11Z)/22:6(4Z,7Z,10Z,13Z,16Z,19Z)); TG(16:1(9Z)/18:1(11Z)/O-18:0); TG(16:1(9Z)/18:1(9Z)/16:1(9Z)); TG(16:1(9Z)/18:1(9Z)/18:1(11Z)); TG(16:1(9Z)/18:1(9Z)/20:3(5Z,8Z,11Z)); TG(16:1(9Z)/18:1(9Z)/22:1(13Z)); TG(16:1(9Z)/18:1(9Z)/24:1(15Z)); TG(16:1(9Z)/18:1(9Z)/18:3(6Z,9Z,12Z)); TG(16:1(9Z)/18:1(9Z)/20:2n6); TG(16:1(9Z)/18:1(9Z)/20:3n6); TG(16:1(9Z)/18:1(9Z)/22:2(13Z,16Z)); TG(16:1(9Z)/18:1(9Z)/22:4(7Z,10Z,13Z,16Z)); TG(16:1(9Z)/18:1(9Z)/22:5(4Z,7Z,10Z,13Z,16Z)); TG(16:1(9Z)/18:1(9Z)/18:3(9Z,12Z,15Z)); TG(16:1(9Z)/18:1(9Z)/18:4(6Z,9Z,12Z,15Z)); TG(16:1(9Z)/18:1(9Z)/20:4(8Z,11Z,14Z,17Z)); TG(16:1(9Z)/18:1(9Z)/20:5(5Z,8Z,11Z,14Z,17Z)); TG(16:1(9Z)/18:1(9Z)/22:5(7Z,10Z,13Z,16Z,19Z)); TG(16:1(9Z)/18:1(9Z)/22:6(4Z,7Z,10Z,13Z,16Z,19Z)); TG(16:1(9Z)/18:1(9Z)/O-18:0); TG(16:1(9Z)/20:1(11Z)/16:1(9Z)); TG(16:1(9Z)/20:1(11Z)/18:1(11Z)); TG(16:1(9Z)/20:1(11Z)/18:1(9Z)); TG(16:1(9Z)/20:1(11Z)/20:3(5Z,8Z,11Z)); TG(16:1(9Z)/20:1(11Z)/22:1(13Z)); TG(16:1(9Z)/20:1(11Z)/24:1(15Z)); TG(16:1(9Z)/20:1(11Z)/18:2(9Z,12Z)); TG(16:1(9Z)/20:1(11Z)/18:3(6Z,9Z,12Z)); TG(16:1(9Z)/20:1(11Z)/20:2n6); TG(16:1(9Z)/20:1(11Z)/20:3n6); TG(16:1(9Z)/20:1(11Z)/22:2(13Z,16Z)); TG(16:1(9Z)/20:1(11Z)/22:4(7Z,10Z,13Z,16Z)); TG(16:1(9Z)/20:1(11Z)/22:5(4Z,7Z,10Z,13Z,16Z)); TG(16:1(9Z)/20:1(11Z)/18:3(9Z,12Z,15Z)); TG(16:1(9Z)/20:1(11Z)/18:4(6Z,9Z,12Z,15Z)); TG(16:1(9Z)/20:1(11Z)/20:4(8Z,11Z,14Z,17Z)); TG(16:1(9Z)/20:1(11Z)/20:5(5Z,8Z,11Z,14Z,17Z)); TG(16:1(9Z)/20:1(11Z)/22:5(7Z,10Z,13Z,16Z,19Z)); TG(16:1(9Z)/20:1(11Z)/22:6(4Z,7Z,10Z,13Z,16Z,19Z)); TG(16:1(9Z)/20:1(11Z)/O-18:0); TG(16:1(9Z)/20:3(5Z,8Z,11Z)/16:1(9Z)); TG(16:1(9Z)/20:3(5Z,8Z,11Z)/18:1(11Z)); TG(16:1(9Z)/20:3(5Z,8Z,11Z)/18:1(9Z)); TG(16:1(9Z)/20:3(5Z,8Z,11Z)/20:1(11Z)); TG(16:1(9Z)/20:3(5Z,8Z,11Z)/20:3(5Z,8Z,11Z)); TG(16:1(9Z)/20:3(5Z,8Z,11Z)/22:1(13Z)); TG(16:1(9Z)/20:3(5Z,8Z,11Z)/24:1(15Z)); TG(16:1(9Z)/20:3(5Z,8Z,11Z)/18:2(9Z,12Z)); TG(16:1(9Z)/20:3(5Z,8Z,11Z)/18:3(6Z,9Z,12Z)); TG(16:1(9Z)/20:3(5Z,8Z,11Z)/20:2n6); TG(16:1(9Z)/20:3(5Z,8Z,11Z)/20:3n6); TG(16:1(9Z)/20:3(5Z,8Z,11Z)/20:4(5Z,8Z,11Z,14Z)); TG(16:1(9Z)/20:3(5Z,8Z,11Z)/22:2(13Z,16Z)); TG(16:1(9Z)/20:3(5Z,8Z,11Z)/22:4(7Z,10Z,13Z,16Z)); TG(16:1(9Z)/20:3(5Z,8Z,11Z)/22:5(4Z,7Z,10Z,13Z,16Z)); TG(16:1(9Z)/20:3(5Z,8Z,11Z)/18:3(9Z,12Z,15Z)); TG(16:1(9Z)/20:3(5Z,8Z,11Z)/18:4(6Z,9Z,12Z,15Z)); TG(16:1(9Z)/20:3(5Z,8Z,11Z)/20:4(8Z,11Z,14Z,17Z)); TG(16:1(9Z)/20:3(5Z,8Z,11Z)/20:5(5Z,8Z,11Z,14Z,17Z)); TG(16:1(9Z)/20:3(5Z,8Z,11Z)/22:5(7Z,10Z,13Z,16Z,19Z)); TG(16:1(9Z)/20:3(5Z,8Z,11Z)/22:6(4Z,7Z,10Z,13Z,16Z,19Z)); TG(16:1(9Z)/20:3(5Z,8Z,11Z)/O-18:0); TG(16:1(9Z)/22:1(13Z)/16:1(9Z)); TG(16:1(9Z)/22:1(13Z)/18:1(11Z)); TG(16:1(9Z)/22:1(13Z)/18:1(9Z)); TG(16:1(9Z)/22:1(13Z)/20:1(11Z)); TG(16:1(9Z)/22:1(13Z)/20:3(5Z,8Z,11Z)); TG(16:1(9Z)/22:1(13Z)/22:1(13Z)); TG(16:1(9Z)/22:1(13Z)/24:1(15Z)); TG(16:1(9Z)/22:1(13Z)/18:2(9Z,12Z)); TG(16:1(9Z)/22:1(13Z)/18:3(6Z,9Z,12Z)); TG(16:1(9Z)/22:1(13Z)/20:2n6); TG(16:1(9Z)/22:1(13Z)/20:3n6); TG(16:1(9Z)/22:1(13Z)/20:4(5Z,8Z,11Z,14Z)); TG(16:1(9Z)/22:1(13Z)/22:2(13Z,16Z)); TG(16:1(9Z)/22:1(13Z)/22:4(7Z,10Z,13Z,16Z)); TG(16:1(9Z)/22:1(13Z)/22:5(4Z,7Z,10Z,13Z,16Z)); TG(16:1(9Z)/22:1(13Z)/18:3(9Z,12Z,15Z)); TG(16:1(9Z)/22:1(13Z)/18:4(6Z,9Z,12Z,15Z)); TG(16:1(9Z)/22:1(13Z)/20:4(8Z,11Z,14Z,17Z)); TG(16:1(9Z)/22:1(13Z)/20:5(5Z,8Z,11Z,14Z,17Z)); TG(16:1(9Z)/22:1(13Z)/22:5(7Z,10Z,13Z,16Z,19Z)); TG(16:1(9Z)/22:1(13Z)/22:6(4Z,7Z,10Z,13Z,16Z,19Z)); TG(16:1(9Z)/22:1(13Z)/O-18:0); TG(16:1(9Z)/24:1(15Z)/16:1(9Z)); TG(16:1(9Z)/24:1(15Z)/18:1(11Z)); TG(16:1(9Z)/24:1(15Z)/18:1(9Z)); TG(16:1(9Z)/24:1(15Z)/20:1(11Z)); TG(16:1(9Z)/24:1(15Z)/20:3(5Z,8Z,11Z)); TG(16:1(9Z)/24:1(15Z)/22:1(13Z)); TG(16:1(9Z)/24:1(15Z)/24:1(15Z)); TG(16:1(9Z)/24:1(15Z)/18:2(9Z,12Z)); TG(16:1(9Z)/24:1(15Z)/18:3(6Z,9Z,12Z)); TG(16:1(9Z)/24:1(15Z)/20:2n6); TG(16:1(9Z)/24:1(15Z)/20:3n6); TG(16:1(9Z)/24:1(15Z)/20:4(5Z,8Z,11Z,14Z)); TG(16:1(9Z)/24:1(15Z)/22:2(13Z,16Z)); TG(16:1(9Z)/24:1(15Z)/22:4(7Z,10Z,13Z,16Z)); TG(16:1(9Z)/24:1(15Z)/22:5(4Z,7Z,10Z,13Z,16Z)); TG(16:1(9Z)/24:1(15Z)/18:3(9Z,12Z,15Z)); TG(16:1(9Z)/24:1(15Z)/18:4(6Z,9Z,12Z,15Z)); TG(16:1(9Z)/24:1(15Z)/20:4(8Z,11Z,14Z,17Z)); TG(16:1(9Z)/24:1(15Z)/20:5(5Z,8Z,11Z,14Z,17Z)); TG(16:1(9Z)/24:1(15Z)/22:5(7Z,10Z,13Z,16Z,19Z)); TG(16:1(9Z)/24:1(15Z)/22:6(4Z,7Z,10Z,13Z,16Z,19Z)); TG(16:1(9Z)/24:1(15Z)/O-18:0); TG(16:1(9Z)/18:2(9Z,12Z)/16:1(9Z)); TG(16:1(9Z)/18:2(9Z,12Z)/18:1(11Z)); TG(16:1(9Z)/18:2(9Z,12Z)/18:1(9Z)); TG(16:1(9Z)/18:2(9Z,12Z)/20:3(5Z,8Z,11Z)); TG(16:1(9Z)/18:2(9Z,12Z)/22:1(13Z)); TG(16:1(9Z)/18:2(9Z,12Z)/24:1(15Z)); TG(16:1(9Z)/18:2(9Z,12Z)/18:3(6Z,9Z,12Z)); TG(16:1(9Z)/18:2(9Z,12Z)/20:2n6); TG(16:1(9Z)/18:2(9Z,12Z)/20:3n6); TG(16:1(9Z)/18:2(9Z,12Z)/22:2(13Z,16Z)); TG(16:1(9Z)/18:2(9Z,12Z)/22:4(7Z,10Z,13Z,16Z)); TG(16:1(9Z)/18:2(9Z,12Z)/22:5(4Z,7Z,10Z,13Z,16Z)); TG(16:1(9Z)/18:2(9Z,12Z)/18:3(9Z,12Z,15Z)); TG(16:1(9Z)/18:2(9Z,12Z)/18:4(6Z,9Z,12Z,15Z)); TG(16:1(9Z)/18:2(9Z,12Z)/20:4(8Z,11Z,14Z,17Z)); TG(16:1(9Z)/18:2(9Z,12Z)/20:5(5Z,8Z,11Z,14Z,17Z)); TG(16:1(9Z)/18:2(9Z,12Z)/22:5(7Z,10Z,13Z,16Z,19Z)); TG(16:1(9Z)/18:2(9Z,12Z)/22:6(4Z,7Z,10Z,13Z,16Z,19Z)); TG(16:1(9Z)/18:2(9Z,12Z)/O-18:0); TG(16:1(9Z)/18:3(6Z,9Z,12Z)/16:1(9Z)); TG(16:1(9Z)/18:3(6Z,9Z,12Z)/18:1(11Z)); TG(16:1(9Z)/18:3(6Z,9Z,12Z)/18:1(9Z)); TG(16:1(9Z)/18:3(6Z,9Z,12Z)/20:1(11Z)); TG(16:1(9Z)/18:3(6Z,9Z,12Z)/20:3(5Z,8Z,11Z)); TG(16:1(9Z)/18:3(6Z,9Z,12Z)/22:1(13Z)); TG(16:1(9Z)/18:3(6Z,9Z,12Z)/24:1(15Z)); TG(16:1(9Z)/18:3(6Z,9Z,12Z)/18:2(9Z,12Z)); TG(16:1(9Z)/18:3(6Z,9Z,12Z)/18:3(6Z,9Z,12Z)); TG(16:1(9Z)/18:3(6Z,9Z,12Z)/20:2n6); TG(16:1(9Z)/18:3(6Z,9Z,12Z)/20:3n6); TG(16:1(9Z)/18:3(6Z,9Z,12Z)/20:4(5Z,8Z,11Z,14Z)); TG(16:1(9Z)/18:3(6Z,9Z,12Z)/22:2(13Z,16Z)); TG(16:1(9Z)/18:3(6Z,9Z,12Z)/22:4(7Z,10Z,13Z,16Z)); TG(16:1(9Z)/18:3(6Z,9Z,12Z)/22:5(4Z,7Z,10Z,13Z,16Z)); TG(16:1(9Z)/18:3(6Z,9Z,12Z)/18:3(9Z,12Z,15Z)); TG(16:1(9Z)/18:3(6Z,9Z,12Z)/18:4(6Z,9Z,12Z,15Z)); TG(16:1(9Z)/18:3(6Z,9Z,12Z)/20:4(8Z,11Z,14Z,17Z)); TG(16:1(9Z)/18:3(6Z,9Z,12Z)/20:5(5Z,8Z,11Z,14Z,17Z)); TG(16:1(9Z)/18:3(6Z,9Z,12Z)/22:5(7Z,10Z,13Z,16Z,19Z)); TG(16:1(9Z)/18:3(6Z,9Z,12Z)/22:6(4Z,7Z,10Z,13Z,16Z,19Z)); TG(16:1(9Z)/18:3(6Z,9Z,12Z)/O-18:0); TG(16:1(9Z)/20:2n6/16:1(9Z)); TG(16:1(9Z)/20:2n6/18:1(11Z)); TG(16:1(9Z)/20:2n6/18:1(9Z)); TG(16:1(9Z)/20:2n6/20:1(11Z)); TG(16:1(9Z)/20:2n6/20:3(5Z,8Z,11Z)); TG(16:1(9Z)/20:2n6/22:1(13Z)); TG(16:1(9Z)/20:2n6/24:1(15Z)); TG(16:1(9Z)/20:2n6/18:2(9Z,12Z)); TG(16:1(9Z)/20:2n6/18:3(6Z,9Z,12Z)); TG(16:1(9Z)/20:2n6/20:2n6); TG(16:1(9Z)/20:2n6/20:3n6); TG(16:1(9Z)/20:2n6/20:4(5Z,8Z,11Z,14Z)); TG(16:1(9Z)/20:2n6/22:2(13Z,16Z)); TG(16:1(9Z)/20:2n6/22:4(7Z,10Z,13Z,16Z)); TG(16:1(9Z)/20:2n6/22:5(4Z,7Z,10Z,13Z,16Z)); TG(16:1(9Z)/20:2n6/18:3(9Z,12Z,15Z)); TG(16:1(9Z)/20:2n6/18:4(6Z,9Z,12Z,15Z)); TG(16:1(9Z)/20:2n6/20:4(8Z,11Z,14Z,17Z)); TG(16:1(9Z)/20:2n6/20:5(5Z,8Z,11Z,14Z,17Z)); TG(16:1(9Z)/20:2n6/22:5(7Z,10Z,13Z,16Z,19Z)); TG(16:1(9Z)/20:2n6/22:6(4Z,7Z,10Z,13Z,16Z,19Z)); TG(16:1(9Z)/20:2n6/O-18:0); TG(16:1(9Z)/20:3n6/16:1(9Z)); TG(16:1(9Z)/20:3n6/18:1(11Z)); TG(16:1(9Z)/20:3n6/18:1(9Z)); TG(16:1(9Z)/20:3n6/20:1(11Z)); TG(16:1(9Z)/20:3n6/20:3(5Z,8Z,11Z)); TG(16:1(9Z)/20:3n6/22:1(13Z)); TG(16:1(9Z)/20:3n6/24:1(15Z)); TG(16:1(9Z)/20:3n6/18:2(9Z,12Z)); TG(16:1(9Z)/20:3n6/18:3(6Z,9Z,12Z)); TG(16:1(9Z)/20:3n6/20:2n6); TG(16:1(9Z)/20:3n6/20:3n6); TG(16:1(9Z)/20:3n6/20:4(5Z,8Z,11Z,14Z)); TG(16:1(9Z)/20:3n6/22:2(13Z,16Z)); TG(16:1(9Z)/20:3n6/22:4(7Z,10Z,13Z,16Z)); TG(16:1(9Z)/20:3n6/22:5(4Z,7Z,10Z,13Z,16Z)); TG(16:1(9Z)/20:3n6/18:3(9Z,12Z,15Z)); TG(16:1(9Z)/20:3n6/18:4(6Z,9Z,12Z,15Z)); TG(16:1(9Z)/20:3n6/20:4(8Z,11Z,14Z,17Z)); TG(16:1(9Z)/20:3n6/20:5(5Z,8Z,11Z,14Z,17Z)); TG(16:1(9Z)/20:3n6/22:5(7Z,10Z,13Z,16Z,19Z)); TG(16:1(9Z)/20:3n6/22:6(4Z,7Z,10Z,13Z,16Z,19Z)); TG(16:1(9Z)/20:3n6/O-18:0); TG(16:1(9Z)/20:4(5Z,8Z,11Z,14Z)/16:1(9Z)); TG(16:1(9Z)/20:4(5Z,8Z,11Z,14Z)/18:1(11Z)); TG(16:1(9Z)/20:4(5Z,8Z,11Z,14Z)/18:1(9Z)); TG(16:1(9Z)/20:4(5Z,8Z,11Z,14Z)/20:1(11Z)); TG(16:1(9Z)/20:4(5Z,8Z,11Z,14Z)/20:3(5Z,8Z,11Z)); TG(16:1(9Z)/20:4(5Z,8Z,11Z,14Z)/22:1(13Z)); TG(16:1(9Z)/20:4(5Z,8Z,11Z,14Z)/24:1(15Z)); TG(16:1(9Z)/20:4(5Z,8Z,11Z,14Z)/18:2(9Z,12Z)); TG(16:1(9Z)/20:4(5Z,8Z,11Z,14Z)/18:3(6Z,9Z,12Z)); TG(16:1(9Z)/20:4(5Z,8Z,11Z,14Z)/20:2n6); TG(16:1(9Z)/20:4(5Z,8Z,11Z,14Z)/20:3n6); TG(16:1(9Z)/20:4(5Z,8Z,11Z,14Z)/22:2(13Z,16Z)); TG(16:1(9Z)/20:4(5Z,8Z,11Z,14Z)/22:4(7Z,10Z,13Z,16Z)); TG(16:1(9Z)/20:4(5Z,8Z,11Z,14Z)/22:5(4Z,7Z,10Z,13Z,16Z)); TG(16:1(9Z)/20:4(5Z,8Z,11Z,14Z)/18:3(9Z,12Z,15Z)); TG(16:1(9Z)/20:4(5Z,8Z,11Z,14Z)/18:4(6Z,9Z,12Z,15Z)); TG(16:1(9Z)/20:4(5Z,8Z,11Z,14Z)/20:4(8Z,11Z,14Z,17Z)); TG(16:1(9Z)/20:4(5Z,8Z,11Z,14Z)/20:5(5Z,8Z,11Z,14Z,17Z)); TG(16:1(9Z)/20:4(5Z,8Z,11Z,14Z)/22:5(7Z,10Z,13Z,16Z,19Z)); TG(16:1(9Z)/20:4(5Z,8Z,11Z,14Z)/22:6(4Z,7Z,10Z,13Z,16Z,19Z)); TG(16:1(9Z)/20:4(5Z,8Z,11Z,14Z)/O-18:0); TG(16:1(9Z)/22:2(13Z,16Z)/16:1(9Z)); TG(16:1(9Z)/22:2(13Z,16Z)/18:1(11Z)); TG(16:1(9Z)/22:2(13Z,16Z)/18:1(9Z)); TG(16:1(9Z)/22:2(13Z,16Z)/20:1(11Z)); TG(16:1(9Z)/22:2(13Z,16Z)/20:3(5Z,8Z,11Z)); TG(16:1(9Z)/22:2(13Z,16Z)/22:1(13Z)); TG(16:1(9Z)/22:2(13Z,16Z)/24:1(15Z)); TG(16:1(9Z)/22:2(13Z,16Z)/18:2(9Z,12Z)); TG(16:1(9Z)/22:2(13Z,16Z)/18:3(6Z,9Z,12Z)); TG(16:1(9Z)/22:2(13Z,16Z)/20:2n6); TG(16:1(9Z)/22:2(13Z,16Z)/20:3n6); TG(16:1(9Z)/22:2(13Z,16Z)/20:4(5Z,8Z,11Z,14Z)); TG(16:1(9Z)/22:2(13Z,16Z)/22:2(13Z,16Z)); TG(16:1(9Z)/22:2(13Z,16Z)/22:4(7Z,10Z,13Z,16Z)); TG(16:1(9Z)/22:2(13Z,16Z)/22:5(4Z,7Z,10Z,13Z,16Z)); TG(16:1(9Z)/22:2(13Z,16Z)/18:3(9Z,12Z,15Z)); TG(16:1(9Z)/22:2(13Z,16Z)/18:4(6Z,9Z,12Z,15Z)); TG(16:1(9Z)/22:2(13Z,16Z)/20:4(8Z,11Z,14Z,17Z)); TG(16:1(9Z)/22:2(13Z,16Z)/20:5(5Z,8Z,11Z,14Z,17Z)); TG(16:1(9Z)/22:2(13Z,16Z)/22:5(7Z,10Z,13Z,16Z,19Z)); TG(16:1(9Z)/22:2(13Z,16Z)/22:6(4Z,7Z,10Z,13Z,16Z,19Z)); TG(16:1(9Z)/22:2(13Z,16Z)/O-18:0); TG(16:1(9Z)/22:4(7Z,10Z,13Z,16Z)/16:1(9Z)); TG(16:1(9Z)/22:4(7Z,10Z,13Z,16Z)/18:1(11Z)); TG(16:1(9Z)/22:4(7Z,10Z,13Z,16Z)/18:1(9Z)); TG(16:1(9Z)/22:4(7Z,10Z,13Z,16Z)/20:1(11Z)); TG(16:1(9Z)/22:4(7Z,10Z,13Z,16Z)/20:3(5Z,8Z,11Z)); TG(16:1(9Z)/22:4(7Z,10Z,13Z,16Z)/22:1(13Z)); TG(16:1(9Z)/22:4(7Z,10Z,13Z,16Z)/24:1(15Z)); TG(16:1(9Z)/22:4(7Z,10Z,13Z,16Z)/18:2(9Z,12Z)); TG(16:1(9Z)/22:4(7Z,10Z,13Z,16Z)/18:3(6Z,9Z,12Z)); TG(16:1(9Z)/22:4(7Z,10Z,13Z,16Z)/20:2n6); TG(16:1(9Z)/22:4(7Z,10Z,13Z,16Z)/20:3n6); TG(16:1(9Z)/22:4(7Z,10Z,13Z,16Z)/20:4(5Z,8Z,11Z,14Z)); TG(16:1(9Z)/22:4(7Z,10Z,13Z,16Z)/22:2(13Z,16Z)); TG(16:1(9Z)/22:4(7Z,10Z,13Z,16Z)/22:4(7Z,10Z,13Z,16Z)); TG(16:1(9Z)/22:4(7Z,10Z,13Z,16Z)/22:5(4Z,7Z,10Z,13Z,16Z)); TG(16:1(9Z)/22:4(7Z,10Z,13Z,16Z)/18:3(9Z,12Z,15Z)); TG(16:1(9Z)/22:4(7Z,10Z,13Z,16Z)/18:4(6Z,9Z,12Z,15Z)); TG(16:1(9Z)/22:4(7Z,10Z,13Z,16Z)/20:4(8Z,11Z,14Z,17Z)); TG(16:1(9Z)/22:4(7Z,10Z,13Z,16Z)/20:5(5Z,8Z,11Z,14Z,17Z)); TG(16:1(9Z)/22:4(7Z,10Z,13Z,16Z)/22:5(7Z,10Z,13Z,16Z,19Z)); TG(16:1(9Z)/22:4(7Z,10Z,13Z,16Z)/22:6(4Z,7Z,10Z,13Z,16Z,19Z)); TG(16:1(9Z)/22:4(7Z,10Z,13Z,16Z)/O-18:0); TG(16:1(9Z)/22:5(4Z,7Z,10Z,13Z,16Z)/16:1(9Z)); TG(16:1(9Z)/22:5(4Z,7Z,10Z,13Z,16Z)/18:1(11Z)); TG(16:1(9Z)/22:5(4Z,7Z,10Z,13Z,16Z)/18:1(9Z)); TG(16:1(9Z)/22:5(4Z,7Z,10Z,13Z,16Z)/20:1(11Z)); TG(16:1(9Z)/22:5(4Z,7Z,10Z,13Z,16Z)/20:3(5Z,8Z,11Z)); TG(16:1(9Z)/22:5(4Z,7Z,10Z,13Z,16Z)/22:1(13Z)); TG(16:1(9Z)/22:5(4Z,7Z,10Z,13Z,16Z)/24:1(15Z)); TG(16:1(9Z)/22:5(4Z,7Z,10Z,13Z,16Z)/18:2(9Z,12Z)); TG(16:1(9Z)/22:5(4Z,7Z,10Z,13Z,16Z)/18:3(6Z,9Z,12Z)); TG(16:1(9Z)/22:5(4Z,7Z,10Z,13Z,16Z)/20:2n6); TG(16:1(9Z)/22:5(4Z,7Z,10Z,13Z,16Z)/20:3n6); TG(16:1(9Z)/22:5(4Z,7Z,10Z,13Z,16Z)/20:4(5Z,8Z,11Z,14Z)); TG(16:1(9Z)/22:5(4Z,7Z,10Z,13Z,16Z)/22:2(13Z,16Z)); TG(16:1(9Z)/22:5(4Z,7Z,10Z,13Z,16Z)/22:4(7Z,10Z,13Z,16Z)); TG(16:1(9Z)/22:5(4Z,7Z,10Z,13Z,16Z)/22:5(4Z,7Z,10Z,13Z,16Z)); TG(16:1(9Z)/22:5(4Z,7Z,10Z,13Z,16Z)/18:3(9Z,12Z,15Z)); TG(16:1(9Z)/22:5(4Z,7Z,10Z,13Z,16Z)/18:4(6Z,9Z,12Z,15Z)); TG(16:1(9Z)/22:5(4Z,7Z,10Z,13Z,16Z)/20:4(8Z,11Z,14Z,17Z)); TG(16:1(9Z)/22:5(4Z,7Z,10Z,13Z,16Z)/20:5(5Z,8Z,11Z,14Z,17Z)); TG(16:1(9Z)/22:5(4Z,7Z,10Z,13Z,16Z)/22:5(7Z,10Z,13Z,16Z,19Z)); TG(16:1(9Z)/22:5(4Z,7Z,10Z,13Z,16Z)/22:6(4Z,7Z,10Z,13Z,16Z,19Z)); TG(16:1(9Z)/22:5(4Z,7Z,10Z,13Z,16Z)/O-18:0); TG(16:1(9Z)/18:3(9Z,12Z,15Z)/16:1(9Z)); TG(16:1(9Z)/18:3(9Z,12Z,15Z)/18:1(11Z)); TG(16:1(9Z)/18:3(9Z,12Z,15Z)/18:1(9Z)); TG(16:1(9Z)/18:3(9Z,12Z,15Z)/20:1(11Z)); TG(16:1(9Z)/18:3(9Z,12Z,15Z)/20:3(5Z,8Z,11Z)); TG(16:1(9Z)/18:3(9Z,12Z,15Z)/22:1(13Z)); TG(16:1(9Z)/18:3(9Z,12Z,15Z)/24:1(15Z)); TG(16:1(9Z)/18:3(9Z,12Z,15Z)/18:2(9Z,12Z)); TG(16:1(9Z)/18:3(9Z,12Z,15Z)/18:3(6Z,9Z,12Z)); TG(16:1(9Z)/18:3(9Z,12Z,15Z)/20:2n6); TG(16:1(9Z)/18:3(9Z,12Z,15Z)/20:3n6); TG(16:1(9Z)/18:3(9Z,12Z,15Z)/20:4(5Z,8Z,11Z,14Z)); TG(16:1(9Z)/18:3(9Z,12Z,15Z)/22:2(13Z,16Z)); TG(16:1(9Z)/18:3(9Z,12Z,15Z)/22:4(7Z,10Z,13Z,16Z)); TG(16:1(9Z)/18:3(9Z,12Z,15Z)/22:5(4Z,7Z,10Z,13Z,16Z)); TG(16:1(9Z)/18:3(9Z,12Z,15Z)/18:3(9Z,12Z,15Z)); TG(16:1(9Z)/18:3(9Z,12Z,15Z)/18:4(6Z,9Z,12Z,15Z)); TG(16:1(9Z)/18:3(9Z,12Z,15Z)/20:4(8Z,11Z,14Z,17Z)); TG(16:1(9Z)/18:3(9Z,12Z,15Z)/20:5(5Z,8Z,11Z,14Z,17Z)); TG(16:1(9Z)/18:3(9Z,12Z,15Z)/22:5(7Z,10Z,13Z,16Z,19Z)); TG(16:1(9Z)/18:3(9Z,12Z,15Z)/22:6(4Z,7Z,10Z,13Z,16Z,19Z)); TG(16:1(9Z)/18:3(9Z,12Z,15Z)/O-18:0); TG(16:1(9Z)/18:4(6Z,9Z,12Z,15Z)/16:1(9Z)); TG(16:1(9Z)/18:4(6Z,9Z,12Z,15Z)/18:1(11Z)); TG(16:1(9Z)/18:4(6Z,9Z,12Z,15Z)/18:1(9Z)); TG(16:1(9Z)/18:4(6Z,9Z,12Z,15Z)/20:1(11Z)); TG(16:1(9Z)/18:4(6Z,9Z,12Z,15Z)/20:3(5Z,8Z,11Z)); TG(16:1(9Z)/18:4(6Z,9Z,12Z,15Z)/22:1(13Z)); TG(16:1(9Z)/18:4(6Z,9Z,12Z,15Z)/24:1(15Z)); TG(16:1(9Z)/18:4(6Z,9Z,12Z,15Z)/18:2(9Z,12Z)); TG(16:1(9Z)/18:4(6Z,9Z,12Z,15Z)/18:3(6Z,9Z,12Z)); TG(16:1(9Z)/18:4(6Z,9Z,12Z,15Z)/20:2n6); TG(16:1(9Z)/18:4(6Z,9Z,12Z,15Z)/20:3n6); TG(16:1(9Z)/18:4(6Z,9Z,12Z,15Z)/20:4(5Z,8Z,11Z,14Z)); TG(16:1(9Z)/18:4(6Z,9Z,12Z,15Z)/22:2(13Z,16Z)); TG(16:1(9Z)/18:4(6Z,9Z,12Z,15Z)/22:4(7Z,10Z,13Z,16Z)); TG(16:1(9Z)/18:4(6Z,9Z,12Z,15Z)/22:5(4Z,7Z,10Z,13Z,16Z)); TG(16:1(9Z)/18:4(6Z,9Z,12Z,15Z)/18:3(9Z,12Z,15Z)); TG(16:1(9Z)/18:4(6Z,9Z,12Z,15Z)/18:4(6Z,9Z,12Z,15Z)); TG(16:1(9Z)/18:4(6Z,9Z,12Z,15Z)/20:4(8Z,11Z,14Z,17Z)); TG(16:1(9Z)/18:4(6Z,9Z,12Z,15Z)/20:5(5Z,8Z,11Z,14Z,17Z)); TG(16:1(9Z)/18:4(6Z,9Z,12Z,15Z)/22:5(7Z,10Z,13Z,16Z,19Z)); TG(16:1(9Z)/18:4(6Z,9Z,12Z,15Z)/22:6(4Z,7Z,10Z,13Z,16Z,19Z)); TG(16:1(9Z)/18:4(6Z,9Z,12Z,15Z)/O-18:0); TG(16:1(9Z)/20:4(8Z,11Z,14Z,17Z)/16:1(9Z)); TG(16:1(9Z)/20:4(8Z,11Z,14Z,17Z)/18:1(11Z)); TG(16:1(9Z)/20:4(8Z,11Z,14Z,17Z)/18:1(9Z)); TG(16:1(9Z)/20:4(8Z,11Z,14Z,17Z)/20:1(11Z)); TG(16:1(9Z)/20:4(8Z,11Z,14Z,17Z)/20:3(5Z,8Z,11Z)); TG(16:1(9Z)/20:4(8Z,11Z,14Z,17Z)/22:1(13Z)); TG(16:1(9Z)/20:4(8Z,11Z,14Z,17Z)/24:1(15Z)); TG(16:1(9Z)/20:4(8Z,11Z,14Z,17Z)/18:2(9Z,12Z)); TG(16:1(9Z)/20:4(8Z,11Z,14Z,17Z)/18:3(6Z,9Z,12Z)); TG(16:1(9Z)/20:4(8Z,11Z,14Z,17Z)/20:2n6); TG(16:1(9Z)/20:4(8Z,11Z,14Z,17Z)/20:3n6); TG(16:1(9Z)/20:4(8Z,11Z,14Z,17Z)/20:4(5Z,8Z,11Z,14Z)); TG(16:1(9Z)/20:4(8Z,11Z,14Z,17Z)/22:2(13Z,16Z)); TG(16:1(9Z)/20:4(8Z,11Z,14Z,17Z)/22:4(7Z,10Z,13Z,16Z)); TG(16:1(9Z)/20:4(8Z,11Z,14Z,17Z)/22:5(4Z,7Z,10Z,13Z,16Z)); TG(16:1(9Z)/20:4(8Z,11Z,14Z,17Z)/18:3(9Z,12Z,15Z)); TG(16:1(9Z)/20:4(8Z,11Z,14Z,17Z)/18:4(6Z,9Z,12Z,15Z)); TG(16:1(9Z)/20:4(8Z,11Z,14Z,17Z)/20:4(8Z,11Z,14Z,17Z)); TG(16:1(9Z)/20:4(8Z,11Z,14Z,17Z)/20:5(5Z,8Z,11Z,14Z,17Z)); TG(16:1(9Z)/20:4(8Z,11Z,14Z,17Z)/22:5(7Z,10Z,13Z,16Z,19Z)); TG(16:1(9Z)/20:4(8Z,11Z,14Z,17Z)/22:6(4Z,7Z,10Z,13Z,16Z,19Z)); TG(16:1(9Z)/20:4(8Z,11Z,14Z,17Z)/O-18:0); TG(16:1(9Z)/20:5(5Z,8Z,11Z,14Z,17Z)/16:1(9Z)); TG(16:1(9Z)/20:5(5Z,8Z,11Z,14Z,17Z)/18:1(11Z)); TG(16:1(9Z)/20:5(5Z,8Z,11Z,14Z,17Z)/18:1(9Z)); TG(16:1(9Z)/20:5(5Z,8Z,11Z,14Z,17Z)/20:1(11Z)); TG(16:1(9Z)/20:5(5Z,8Z,11Z,14Z,17Z)/20:3(5Z,8Z,11Z)); TG(16:1(9Z)/20:5(5Z,8Z,11Z,14Z,17Z)/22:1(13Z)); TG(16:1(9Z)/20:5(5Z,8Z,11Z,14Z,17Z)/24:1(15Z)); TG(16:1(9Z)/20:5(5Z,8Z,11Z,14Z,17Z)/18:2(9Z,12Z)); TG(16:1(9Z)/20:5(5Z,8Z,11Z,14Z,17Z)/18:3(6Z,9Z,12Z)); TG(16:1(9Z)/20:5(5Z,8Z,11Z,14Z,17Z)/20:2n6); TG(16:1(9Z)/20:5(5Z,8Z,11Z,14Z,17Z)/20:3n6); TG(16:1(9Z)/20:5(5Z,8Z,11Z,14Z,17Z)/20:4(5Z,8Z,11Z,14Z)); TG(16:1(9Z)/20:5(5Z,8Z,11Z,14Z,17Z)/22:2(13Z,16Z)); TG(16:1(9Z)/20:5(5Z,8Z,11Z,14Z,17Z)/22:4(7Z,10Z,13Z,16Z)); TG(16:1(9Z)/20:5(5Z,8Z,11Z,14Z,17Z)/22:5(4Z,7Z,10Z,13Z,16Z)); TG(16:1(9Z)/20:5(5Z,8Z,11Z,14Z,17Z)/18:3(9Z,12Z,15Z)); TG(16:1(9Z)/20:5(5Z,8Z,11Z,14Z,17Z)/18:4(6Z,9Z,12Z,15Z)); TG(16:1(9Z)/20:5(5Z,8Z,11Z,14Z,17Z)/20:4(8Z,11Z,14Z,17Z)); TG(16:1(9Z)/20:5(5Z,8Z,11Z,14Z,17Z)/20:5(5Z,8Z,11Z,14Z,17Z)); TG(16:1(9Z)/20:5(5Z,8Z,11Z,14Z,17Z)/22:5(7Z,10Z,13Z,16Z,19Z)); TG(16:1(9Z)/20:5(5Z,8Z,11Z,14Z,17Z)/22:6(4Z,7Z,10Z,13Z,16Z,19Z)); TG(16:1(9Z)/20:5(5Z,8Z,11Z,14Z,17Z)/O-18:0); TG(16:1(9Z)/22:5(7Z,10Z,13Z,16Z,19Z)/16:1(9Z)); TG(16:1(9Z)/22:5(7Z,10Z,13Z,16Z,19Z)/18:1(11Z)); TG(16:1(9Z)/22:5(7Z,10Z,13Z,16Z,19Z)/18:1(9Z)); TG(16:1(9Z)/22:5(7Z,10Z,13Z,16Z,19Z)/20:1(11Z)); TG(16:1(9Z)/22:5(7Z,10Z,13Z,16Z,19Z)/20:3(5Z,8Z,11Z)); TG(16:1(9Z)/22:5(7Z,10Z,13Z,16Z,19Z)/22:1(13Z)); TG(16:1(9Z)/22:5(7Z,10Z,13Z,16Z,19Z)/24:1(15Z)); TG(16:1(9Z)/22:5(7Z,10Z,13Z,16Z,19Z)/18:2(9Z,12Z)); TG(16:1(9Z)/22:5(7Z,10Z,13Z,16Z,19Z)/18:3(6Z,9Z,12Z)); TG(16:1(9Z)/22:5(7Z,10Z,13Z,16Z,19Z)/20:2n6); TG(16:1(9Z)/22:5(7Z,10Z,13Z,16Z,19Z)/20:3n6); TG(16:1(9Z)/22:5(7Z,10Z,13Z,16Z,19Z)/20:4(5Z,8Z,11Z,14Z)); TG(16:1(9Z)/22:5(7Z,10Z,13Z,16Z,19Z)/22:2(13Z,16Z)); TG(16:1(9Z)/22:5(7Z,10Z,13Z,16Z,19Z)/22:4(7Z,10Z,13Z,16Z)); TG(16:1(9Z)/22:5(7Z,10Z,13Z,16Z,19Z)/22:5(4Z,7Z,10Z,13Z,16Z)); TG(16:1(9Z)/22:5(7Z,10Z,13Z,16Z,19Z)/18:3(9Z,12Z,15Z)); TG(16:1(9Z)/22:5(7Z,10Z,13Z,16Z,19Z)/18:4(6Z,9Z,12Z,15Z)); TG(16:1(9Z)/22:5(7Z,10Z,13Z,16Z,19Z)/20:4(8Z,11Z,14Z,17Z)); TG(16:1(9Z)/22:5(7Z,10Z,13Z,16Z,19Z)/20:5(5Z,8Z,11Z,14Z,17Z)); TG(16:1(9Z)/22:5(7Z,10Z,13Z,16Z,19Z)/22:5(7Z,10Z,13Z,16Z,19Z)); TG(16:1(9Z)/22:5(7Z,10Z,13Z,16Z,19Z)/22:6(4Z,7Z,10Z,13Z,16Z,19Z)); TG(16:1(9Z)/22:5(7Z,10Z,13Z,16Z,19Z)/O-18:0); TG(16:1(9Z)/22:6(4Z,7Z,10Z,13Z,16Z,19Z)/16:1(9Z)); TG(16:1(9Z)/22:6(4Z,7Z,10Z,13Z,16Z,19Z)/18:1(11Z)); TG(16:1(9Z)/22:6(4Z,7Z,10Z,13Z,16Z,19Z)/18:1(9Z)); TG(16:1(9Z)/22:6(4Z,7Z,10Z,13Z,16Z,19Z)/20:1(11Z)); TG(16:1(9Z)/22:6(4Z,7Z,10Z,13Z,16Z,19Z)/20:3(5Z,8Z,11Z)); TG(16:1(9Z)/22:6(4Z,7Z,10Z,13Z,16Z,19Z)/22:1(13Z)); TG(16:1(9Z)/22:6(4Z,7Z,10Z,13Z,16Z,19Z)/24:1(15Z)); TG(16:1(9Z)/22:6(4Z,7Z,10Z,13Z,16Z,19Z)/18:2(9Z,12Z)); TG(16:1(9Z)/22:6(4Z,7Z,10Z,13Z,16Z,19Z)/18:3(6Z,9Z,12Z)); TG(16:1(9Z)/22:6(4Z,7Z,10Z,13Z,16Z,19Z)/20:2n6); TG(16:1(9Z)/22:6(4Z,7Z,10Z,13Z,16Z,19Z)/20:3n6); TG(16:1(9Z)/22:6(4Z,7Z,10Z,13Z,16Z,19Z)/20:4(5Z,8Z,11Z,14Z)); TG(16:1(9Z)/22:6(4Z,7Z,10Z,13Z,16Z,19Z)/22:2(13Z,16Z)); TG(16:1(9Z)/22:6(4Z,7Z,10Z,13Z,16Z,19Z)/22:4(7Z,10Z,13Z,16Z)); TG(16:1(9Z)/22:6(4Z,7Z,10Z,13Z,16Z,19Z)/22:5(4Z,7Z,10Z,13Z,16Z)); TG(16:1(9Z)/22:6(4Z,7Z,10Z,13Z,16Z,19Z)/18:3(9Z,12Z,15Z)); TG(16:1(9Z)/22:6(4Z,7Z,10Z,13Z,16Z,19Z)/18:4(6Z,9Z,12Z,15Z)); TG(16:1(9Z)/22:6(4Z,7Z,10Z,13Z,16Z,19Z)/20:4(8Z,11Z,14Z,17Z)); TG(16:1(9Z)/22:6(4Z,7Z,10Z,13Z,16Z,19Z)/20:5(5Z,8Z,11Z,14Z,17Z)); TG(16:1(9Z)/22:6(4Z,7Z,10Z,13Z,16Z,19Z)/22:5(7Z,10Z,13Z,16Z,19Z)); TG(16:1(9Z)/22:6(4Z,7Z,10Z,13Z,16Z,19Z)/22:6(4Z,7Z,10Z,13Z,16Z,19Z)); TG(16:1(9Z)/22:6(4Z,7Z,10Z,13Z,16Z,19Z)/O-18:0); TG(16:1(9Z)/O-18:0/16:1(9Z)); TG(16:1(9Z)/O-18:0/18:1(11Z)); TG(16:1(9Z)/O-18:0/18:1(9Z)); TG(16:1(9Z)/O-18:0/20:1(11Z)); TG(16:1(9Z)/O-18:0/20:3(5Z,8Z,11Z)); TG(16:1(9Z)/O-18:0/22:1(13Z)); TG(16:1(9Z)/O-18:0/24:1(15Z)); TG(16:1(9Z)/O-18:0/18:2(9Z,12Z)); TG(16:1(9Z)/O-18:0/18:3(6Z,9Z,12Z)); TG(16:1(9Z)/O-18:0/20:2n6); TG(16:1(9Z)/O-18:0/20:3n6); TG(16:1(9Z)/O-18:0/20:4(5Z,8Z,11Z,14Z)); TG(16:1(9Z)/O-18:0/22:2(13Z,16Z)); TG(16:1(9Z)/O-18:0/22:4(7Z,10Z,13Z,16Z)); TG(16:1(9Z)/O-18:0/22:5(4Z,7Z,10Z,13Z,16Z)); TG(16:1(9Z)/O-18:0/18:3(9Z,12Z,15Z)); TG(16:1(9Z)/O-18:0/18:4(6Z,9Z,12Z,15Z)); TG(16:1(9Z)/O-18:0/20:4(8Z,11Z,14Z,17Z)); TG(16:1(9Z)/O-18:0/20:5(5Z,8Z,11Z,14Z,17Z)); TG(16:1(9Z)/O-18:0/22:5(7Z,10Z,13Z,16Z,19Z)); TG(16:1(9Z)/O-18:0/22:6(4Z,7Z,10Z,13Z,16Z,19Z)); TG(18:1(11Z)/14:0/20:1(11Z)); TG(18:1(11Z)/14:0/20:3(5Z,8Z,11Z)); TG(18:1(11Z)/14:0/22:1(13Z)); TG(18:1(11Z)/14:0/24:1(15Z)); TG(18:1(11Z)/14:0/18:3(6Z,9Z,12Z)); TG(18:1(11Z)/14:0/20:2n6); TG(18:1(11Z)/14:0/20:3n6); TG(18:1(11Z)/14:0/20:4(5Z,8Z,11Z,14Z)); TG(18:1(11Z)/14:0/22:2(13Z,16Z)); TG(18:1(11Z)/14:0/22:4(7Z,10Z,13Z,16Z)); TG(18:1(11Z)/14:0/22:5(4Z,7Z,10Z,13Z,16Z)); TG(18:1(11Z)/14:0/18:3(9Z,12Z,15Z)); TG(18:1(11Z)/14:0/18:4(6Z,9Z,12Z,15Z)); TG(18:1(11Z)/14:0/20:4(8Z,11Z,14Z,17Z)); TG(18:1(11Z)/14:0/20:5(5Z,8Z,11Z,14Z,17Z)); TG(18:1(11Z)/14:0/22:5(7Z,10Z,13Z,16Z,19Z)); TG(18:1(11Z)/14:0/22:6(4Z,7Z,10Z,13Z,16Z,19Z)); TG(18:1(11Z)/14:0/O-18:0); TG(18:1(11Z)/15:0/18:1(11Z)); TG(18:1(11Z)/15:0/18:1(9Z)); TG(18:1(11Z)/15:0/20:1(11Z)); TG(18:1(11Z)/15:0/20:3(5Z,8Z,11Z)); TG(18:1(11Z)/15:0/22:1(13Z)); TG(18:1(11Z)/15:0/24:1(15Z)); TG(18:1(11Z)/15:0/18:2(9Z,12Z)); TG(18:1(11Z)/15:0/18:3(6Z,9Z,12Z)); TG(18:1(11Z)/15:0/20:2n6); TG(18:1(11Z)/15:0/20:3n6); TG(18:1(11Z)/15:0/20:4(5Z,8Z,11Z,14Z)); TG(18:1(11Z)/15:0/22:2(13Z,16Z)); TG(18:1(11Z)/15:0/22:4(7Z,10Z,13Z,16Z)); TG(18:1(11Z)/15:0/22:5(4Z,7Z,10Z,13Z,16Z)); TG(18:1(11Z)/15:0/18:3(9Z,12Z,15Z)); TG(18:1(11Z)/15:0/18:4(6Z,9Z,12Z,15Z)); TG(18:1(11Z)/15:0/20:4(8Z,11Z,14Z,17Z)); TG(18:1(11Z)/15:0/20:5(5Z,8Z,11Z,14Z,17Z)); TG(18:1(11Z)/15:0/22:5(7Z,10Z,13Z,16Z,19Z)); TG(18:1(11Z)/15:0/22:6(4Z,7Z,10Z,13Z,16Z,19Z)); TG(18:1(11Z)/15:0/O-18:0); TG(18:1(11Z)/16:0/20:1(11Z)); TG(18:1(11Z)/16:0/20:3(5Z,8Z,11Z)); TG(18:1(11Z)/16:0/22:1(13Z)); TG(18:1(11Z)/16:0/24:1(15Z)); TG(18:1(11Z)/16:0/18:3(6Z,9Z,12Z)); TG(18:1(11Z)/16:0/20:2n6); TG(18:1(11Z)/16:0/20:3n6); TG(18:1(11Z)/16:0/22:2(13Z,16Z))